Lreu_3c6 (Lactobacillus_reuteri_MM41A_GEM): Porphyrin and chlorophyll metabolism
Organism: Limosilactobacillus reuteri
3 reactions and 4 genes.
The model file names no subsystems; reactions are grouped by the subsystem or pathway that their identifiers have in BiGG, VMH, KEGG or MetaCyc, so a group may be only a fragment of its pathway.

reaction | equation | compartment | EC | gene rule | PMID
Cob(II)yrinate a,c diamide <=> Cob(I)yrinate a,c diamide | 2 Cob(II)yrinate a,c diamide + Nicotinamide adenine dinucleotide - reduced => 2 Cob(I)yrinate a,c diamide + H+ + Nicotinamide adenine dinucleotide | cytosol | - | LRLP16767_RS09005 | -
Cob(I)yrinate a,c diamide <=>  Adenosyl cobyrinate a,c diamide | ATP + Cob(I)yrinate a,c diamide + H2O => Adenosyl cobyrinate diamide + Phosphate + Diphosphate | cytosol | - | LRLP16767_RS09060 or LRLP16767_RS09000 | -
Adenosyl cobyrinate a,c diamide  <=> Adenosyl cobyrinate hexaamide | Adenosyl cobyrinate diamide + 4 ATP + 4 L-Glutamine + 4 H2O => adenosyl-cobyric acid + 4 ADP + 4 L-Glutamate + 4 H+ + 4 Phosphate | cytosol | - | LRLP16767_RS08905 | -